Citrate cycle (TCA cycle) in Pseudomonas aeruginosa
Subsystem of Pseudomonas_aeruginosa_H27930_SEED_model (liaochen1988/Source_code_for_Pseudomonas_Metabolomics_Paper), a genome-scale metabolic model of Pseudomonas aeruginosa. It holds 10 reactions and 14 genes.
The model file names no subsystems; reactions are grouped by the subsystem or pathway that their identifiers have in BiGG, VMH, KEGG or MetaCyc, so a group may be only a fragment of its pathway.

1. Succinate:CoA ligase (ADP-forming) (rxn00285_c0), EC 6.2.1.5
   ATP + CoA + Succinate <=> ADP + Phosphate + Succinyl-CoA  (cytosol_0)
   Genes: fig|287.6617.peg.3698 and fig|287.6617.peg.3697

2. succinyl-CoA:enzyme N6-(dihydrolipoyl)lysine S-succinyltransferase (rxn01872_c0), EC 2.3.1.61
   Succinyl-CoA + Dihydrolipoamide <=> CoA + S-Succinyldihydrolipoamide  (cytosol_0)
   Genes: fig|287.6617.peg.3700

3. 3-Carboxy-1-hydroxypropyl-ThPP:lipoamde (rxn02376_c0), EC 1.2.4.2
   Lipoamide + 3-Carboxy-1-hydroxypropyl-ThPP <=> TPP + S-Succinyldihydrolipoamide  (cytosol_0)
   Genes: fig|287.6617.peg.3701 or fig|287.6617.peg.5868

4. 2-Oxoglutarate:Thiamin diphosphate 2-oxidoreductase(decarboxylating (rxn00441_c0), EC 1.2.4.2
   2-Oxoglutarate + TPP + H+ => CO2 + 3-Carboxy-1-hydroxypropyl-ThPP  (cytosol_0)
   Genes: fig|287.6617.peg.3701 or fig|287.6617.peg.5868

5. S malate hydro lyase fumarate forming (rxn00799_c0), EC 4.2.1.2
   L-Malate <=> H2O + Fumarate  (cytosol_0)
   Genes: fig|287.6617.peg.4721 or (fig|287.6617.peg.4445 or fig|287.6617.peg.4862)

6. Isocitrate:NADP+ oxidoreductase (decarboxylating) (rxn01387_c0), EC 1.1.1.42
   NADP + Isocitrate <=> NADPH + H+ + Oxalosuccinate  (cytosol_0)
   Genes: fig|287.6617.peg.2487 or fig|287.6617.peg.2488

7. oxalosuccinate carboxy lyase 2 oxoglutarate forming (rxn00199_c0), EC 1.1.1.42, 4.1.1.-
   H+ + Oxalosuccinate => CO2 + 2-Oxoglutarate  (cytosol_0)
   Genes: fig|287.6617.peg.2488 or fig|287.6617.peg.2487

8. isocitrate hydro lyase cis aconitate forming (rxn01388_c0), EC 4.2.1.3
   Isocitrate <=> H2O + cis-Aconitate  (cytosol_0)
   Genes: fig|287.6617.peg.3491 or (fig|287.6617.peg.3728 and (fig|287.6617.peg.3491 or fig|287.6617.peg.3728))

9. citrate hydro lyase cis aconitate forming (rxn00974_c0), EC 4.2.1.3, 4.2.1.4
   Citrate <=> H2O + cis-Aconitate  (cytosol_0)
   Genes: fig|287.6617.peg.3491 or (fig|287.6617.peg.3728 and (fig|287.6617.peg.3728 or fig|287.6617.peg.3491))

10. acetyl CoA oxaloacetate C acetyltransferase thioester hydrolysing (rxn00256_c0), EC 2.3.3.1, 2.3.3.16, 2.3.3.3
   H2O + Acetyl-CoA + Oxaloacetate => CoA + H+ + Citrate  (cytosol_0)
   Genes: fig|287.6617.peg.3706 or fig|287.6617.peg.1248